One subsystem of Path2Models BMID000000141738, a genome-scale metabolic model of Xanthomonas axonopodis pv. citri (strain 306): 27 reactions and 34 genes.
The model assigns no subsystems; reactions are grouped by the KEGG pathway of their KEGG reaction, so a group may be only a fragment of its pathway. Arrows are two-way because the pipeline did not curate directions.

1. (S)-3-Hydroxybutanoyl-CoA hydro-lyase, EC 4.2.1.-, 4.2.1.116, 4.2.1.17, 4.2.1.55
   H2O + crotonoyl-CoA(4-) <=> (S)-3-hydroxybutanoyl-CoA(4-)  (intracellular)
   Genes: XAC1318 or XAC1584 or MetaCyc_GH55_1315_MONOMER or MetaCyc_GH55_1584_MONOMER or MetaCyc_GH55_1853_MONOMER

2. (S)-3-Hydroxybutanoyl-CoA:NAD+ oxidoreductase, EC 1.1.1.157, 1.1.1.211, 1.1.1.35
   H(+) + NADH(2-) + acetoacetyl-CoA(4-) <=> (S)-3-hydroxybutanoyl-CoA(4-) + NAD(+)  (intracellular)
   Genes: XAC1318 or XAC2013

3. 2-oxoadipate dehydrogenase complex, EC 1.2.1.52, 1.2.4.2, 1.8.1.4, 2.3.1.61
   CoA + 2-oxoadipate(2-) + NAD(+) <=> NADH(2-) + CO(2) + glutaryl-CoA(5-)  (intracellular)
   Genes: XAC1535

4. Glutaryl-CoA:(acceptor) 2,3-oxidoreductase (decarboxylating), EC 1.3.8.6, 1.3.99.7
   CO(2) + crotonoyl-CoA(4-) + a reduced electron-transfer flavoprotein <=> Electron-transferring flavoprotein + glutaryl-CoA(5-)  (intracellular)
   Genes: XAC1472

5. L-tryptophan:oxygen 2-oxidoreductase (decarboxylating), EC 1.13.12.3
   dioxygen + L-tryptophan zwitterion <=> CO(2) + H2O + indole-3-acetamide  (intracellular)

6. 2-Amino-3-carboxymuconate semialdehyde carboxy-lyase, EC 4.1.1.45
   2 H(+) + cis,cis-2-amino-3-(3-oxoprop-1-enyl)but-2-enedioate <=> CO(2) + 2-aminomuconic 6-semialdehyde  (intracellular)

7. 2-Aminomuconate semialdehyde:NAD+ 6-oxidoreductase, EC 1.2.1.32
   H2O + 2-aminomuconic 6-semialdehyde + NAD(+) <=> 2 H(+) + NADH(2-) + 2-Aminomuconate  (intracellular)
   Genes: MetaCyc_GH55_129_MONOMER

8. 2-aminomuconate aminohydrolase, EC 3.5.99.5
   H(+) + H2O + 2-Aminomuconate <=> H(+) + NH4(+) + (3E)-2-oxohex-3-enedioate  (intracellular)

9. 5-Hydroxykynurenamine:oxygen oxidoreductase(deaminating)(flavin-containing), EC 1.4.3.4
   H2O + 5-hydroxykynurenamine + dioxygen <=> NH4(+) + H2O + hydrogen peroxide + quinoline-4,6-diol  (intracellular)
   Genes: XAC3426

10. 3-Hydroxykynurenamine:oxygen oxidoreductase(deaminating)(flavin-containing), EC 1.4.3.4
   dioxygen + 3-Hydroxykynurenamine <=> NH4(+) + hydrogen peroxide + quinoline-4,8-diol  (intracellular)
   Genes: XAC3426

11. 5-Hydroxytryptamine:oxygen oxidoreductase(deaminating)(flavin-containing), EC 1.4.3.21, 1.4.3.22, 1.4.3.4
   H(+) + H2O + serotonin + dioxygen <=> H(+) + (5-hydroxyindol-3-yl)acetaldehyde + NH4(+) + hydrogen peroxide  (intracellular)
   Genes: XAC3426

12. 5-Hydroxyindoleacetaldehyde:NAD+ oxidoreductase, EC 1.2.1.3
   2 H(+) + NADH(2-) + (5-hydroxyindol-3-yl)acetate <=> (5-hydroxyindol-3-yl)acetaldehyde + H2O + NAD(+)  (intracellular)
   Genes: XAC0129 or XAC0882 or XAC1808 or XAC4238

13. 5-hydroxyindoleacetaldehyde:oxygen oxidoreductase, EC 1.2.3.1
   H(+) + (5-hydroxyindol-3-yl)acetate + hydrogen peroxide <=> (5-hydroxyindol-3-yl)acetaldehyde + H2O + dioxygen  (intracellular)
   Genes: XAC0129 or XAC0882 or XAC1808 or XAC4238

14. R02670, EC 1.11.1.21, 1.11.1.6
   2 H(+) + 2 hydrogen peroxide + 2 superoxide + Cinnavalininate <=> 2 3-hydroxyanthranilate + 4 dioxygen  (intracellular)
   Genes: XAC1211 or XAC3990 or XAC4029 or XAC4030 or XAC1301

15. 3-Hydroxyanthranilate:oxygen 3,4-oxidoreductase (decyclizing), EC 1.13.11.6
   H(+) + cis,cis-2-amino-3-(3-oxoprop-1-enyl)but-2-enedioate <=> 3-hydroxyanthranilate + dioxygen  (intracellular)
   Genes: XAC1603 or MetaCyc_GH55_1603_MONOMER

16. 3-Hydroxy-L-kynurenine hydrolase, EC 3.7.1.3
   H2O + 3-hydroxy-L-kynurenine zwitterion <=> H(+) + L-alanine zwitterion + 3-hydroxyanthranilate  (intracellular)
   Genes: XAC1601 or MetaCyc_GH55_1601_MONOMER

17. Formylkynurenine hydrolase, EC 3.7.1.3
   H(+) + N-formylanthranilate + L-alanine zwitterion <=> N-formyl-L-kynurenine zwitterion + H2O  (intracellular)
   Genes: XAC1601

18. L-tryptophan:oxygen 2,3-oxidoreductase (decyclizing), EC 1.13.11.11, 1.13.11.52
   dioxygen + L-tryptophan zwitterion <=> N-formyl-L-kynurenine zwitterion  (intracellular)
   Genes: XAC0448

19. L-Kynurenine hydrolase, EC 3.7.1.3
   H2O + L-kynurenine zwitterion <=> H(+) + anthranilate + L-alanine zwitterion  (intracellular)
   Genes: XAC1601 or MetaCyc_GH55_1601_MONOMER

20. L-Kynurenine,NADPH:oxygen oxidoreductase (3-hydroxylating), EC 1.14.13.9
   H2O + NADP(+) + 3-hydroxy-L-kynurenine zwitterion <=> H(+) + L-kynurenine zwitterion + dioxygen + NADPH  (intracellular)
   Genes: XAC1600 or MetaCyc_GH55_1600_MONOMER

21. Tryptamine:oxygen oxidoreductase(deaminating), EC 1.4.3.21, 1.4.3.22, 1.4.3.4
   H(+) + H2O + dioxygen + tryptaminium <=> H(+) + NH4(+) + hydrogen peroxide + indole-3-acetaldehyde  (intracellular)
   Genes: XAC3426

22. Indole-3-acetaldehyde:NAD+ oxidoreductase, EC 1.2.1.3
   H2O + indole-3-acetaldehyde + NAD(+) <=> 2 H(+) + NADH(2-) + indole-3-acetate  (intracellular)
   Genes: XAC0129 or XAC0882 or XAC1808 or XAC4238

23. Indole-3-acetamide amidohydrolase, EC 3.5.1.4
   H2O + indole-3-acetamide <=> NH4(+) + indole-3-acetate  (intracellular)
   Genes: XAC1002 or MetaCyc_GH55_3002_MONOMER or MetaCyc_GH55_306_MONOMER or MetaCyc_GH55_1002_MONOMER or MetaCyc_GH55_4327_MONOMER

24. 3-Indoleacetonitrile aminohydrolase, EC 3.5.5.1
   H(+) + indole-3-acetonitrile + 2 H2O <=> H(+) + NH4(+) + indole-3-acetate  (intracellular)
   Genes: MetaCyc_GH55_2849_MONOMER

25. Indole-3-acetamide hydro-lyase, EC 4.2.1.84
   indole-3-acetamide <=> indole-3-acetonitrile + H2O  (intracellular)

26. Acetyl-CoA:acetyl-CoA C-acetyltransferase, EC 2.3.1.16, 2.3.1.9
   CoA + acetoacetyl-CoA(4-) <=> 2 acetyl-CoA(4-)  (intracellular)
   Genes: XAC0213 or XAC1348

27. R04293
   H2O + quinolinate(2-) <=> cis,cis-2-amino-3-(3-oxoprop-1-enyl)but-2-enedioate  (intracellular)

Subsystem: Tryptophan metabolism